# L-Alanine Metabolism (SMP0551571)

Organism: Escherichia coli APEC O1
Category: Metabolite Pathway / Metabolic
Propagated by homology from SMP0000810

## Summary
L-alanine is an essential component of proteins and peptidoglycan. The latter also contains about three molecules of D-alanine for every L-alanine. Only about 10 percent of the total alanine synthesized flows into peptidoglycan.There are at least 3 ways to begin the biosynthesis of alanine. The first method for alanine biosynthesis begins with L-cysteine produced from L-cysteine biosynthesis pathway. L-cysteine reacts with an [L-cysteine desulfurase] L-cysteine persulfide through a cysteine desulfurase resulting in a release of [L-cysteine desulfurase] l-cysteine persulfide and L-alanine. The second method starts with pyruvic acid reacting with L-glutamic acid through a glutamate-pyruvate aminotransferase resulting in a oxoglutaric acid and L-alanine. The third method starts with L-glutamic acid interacting with Alpha-ketoisovaleric acid through a valine transaminase resulting in an oxoglutaric acid and L-valine. L-valine reacts with pyruvic acid through a valine-pyruvate aminotransferase resulting Alpha-ketoisovaleric acid and L-alanine. This first step of the pathway, which can be catalyzed by either of two racemases (biosynthetic or catabolic), also serves an essential role in biosynthesis because its product, D-alanine, is an essential component of cell wall peptidoglycan (murein). D-alanine is metabolized by an ATP driven D-alanine ligase A and B resulting in D-alanyl-D-alanine. This product is incorporated into the peptidoglycan biosynthesis. L-alanine is metabolized with alanine racemase, either catabolic or metabolic resulting in a D-alanine. This compound reacts with water and a quinone through a D-amino acid dehydrogenase resulting in Pyruvic acid, hydroquinone and ammonium, thus entering the central metabolism and thereby can serve as a total source of carbon and energy. The role of the dadX racemase is degradative and dadX racemase can be induced by alanine and is subject to catabolite repression.

## References
PMID 3528126, PMID 1630901, PMID 9278503, PMID 1993184, PMID 16738553, PMID 9205837, PMID 2825136, PMID 6373721, PMID 8041620, PMID 3897211, PMID 392469, PMID 3550695, PMID 7906689, PMID 8905232, PMID 10781607